Pantothenate and CoA biosynthesis in an organism or community that the file does not name
Subsystem of TBepi3256 (celawson87/reverseEcology), a genome-scale metabolic model of an organism or community that the file does not name. It holds 8 reactions and 6 genes.
The model file names no subsystems; reactions are grouped by the subsystem or pathway that their identifiers have in BiGG, VMH, KEGG or MetaCyc, so a group may be only a fragment of its pathway.

- 2,3-Dihydroxy-isovalerate -> H2O + 3-Methyl-2-oxobutanoate in the cytosol. 2,3-Dihydroxy-3-methylbutanoate hydro-lyase (EC 4.2.1.9), encoded by TBepi3256_CDS_44.
- H2O + 3-Methyl-2-oxobutanoate + 5-10-Methylenetetrahydrofolate <-> Tetrahydrofolate + 2-Dehydropantoate in the cytosol. 5,10-Methylenetetrahydrofolate:3-methyl-2-oxobutanoate (EC 2.1.2.11), encoded by TBepi3256_CDS_916.
- ATP + PAN <-> ADP + 4-phosphopantothenate in the cytosol. ATP:pantothenate 4'-phosphotransferase (EC 2.7.1.33), encoded by TBepi3256_CDS_987.
- CTP + L-Cysteine + 4-phosphopantothenate -> PPi + CMP + (R)-4'-Phosphopantothenoyl-L-cysteine in the cytosol. phosphopantothenate-cysteine ligase (EC 6.3.2.5), encoded by TBepi3256_CDS_689.
- H+ + (R)-4'-Phosphopantothenoyl-L-cysteine -> CO2 + Phosphopantetheine in the cytosol. N-[(R)-4'-Phosphopantothenoyl]-L-cysteine carboxy-lyase (EC 4.1.1.36), encoded by TBepi3256_CDS_689 and TBepi3256_CDS_689.
- ATP + Phosphopantetheine <-> PPi + Dephospho-CoA in the cytosol. ATP:pantetheine-4'-phosphate adenylyltransferase (EC 2.7.7.3), encoded by TBepi3256_CDS_165.
- ATP + Dephospho-CoA -> ADP + CoA in the cytosol. ATP:dephospho-CoA 3'-phosphotransferase (EC 2.7.1.24), encoded by TBepi3256_CDS_618.
- ATP + L-Cysteine + 4-phosphopantothenate -> PPi + AMP + (R)-4'-Phosphopantothenoyl-L-cysteine in the cytosol. 4 Phosphopantothenate L cysteine ligase (EC 6.3.2.5, 6.3.2.51), encoded by TBepi3256_CDS_689.

Genes: TBepi3256_CDS_618, TBepi3256_CDS_689, TBepi3256_CDS_44, TBepi3256_CDS_987, TBepi3256_CDS_916, TBepi3256_CDS_165